EMBL GEMs Rhodobacter sphaeroides ATCC 17025: Lipids
Organism: Rhodobacter sphaeroides ATCC 17025
5 reactions and 1 gene.
The model file names no subsystems; reactions are grouped by the subsystem or pathway that their identifiers have in BiGG, VMH, KEGG or MetaCyc, so a group may be only a fragment of its pathway.

1. Acetyl CoA C acyltransferase  decanoyl CoA, EC 2.3.1.16
   Acetyl-CoA + Decanoyl CoA ⇌ 3-Oxododecanoyl-CoA + Coenzyme A  (cytosol)

2. Acetyl CoA C acyltransferase  dodecanoyl CoA
   Acetyl-CoA + Dodecanoyl CoA n C120CoA ⇌ 3-Oxotetradecanoyl-CoA + Coenzyme A  (cytosol)

3. Acyl CoA dehydrogenase  2 methylbutnoyl CoA, EC 1.3.99.2
   O2 + 2 2-Methylbutanoyl-CoA → 2 H2O + 2 Trans-2-Methylbut-2-enoyl-CoA  (cytosol)
   Genes: WP_011908370.1

4. Acyl CoA dehydrogenase  decanoyl CoA, EC 1.1.1, 1.3.99.3
   Nicotinamide adenine dinucleotide + Decanoyl CoA ⇌ Trans-Dec-2-enoyl-CoA + H+ + Nicotinamide adenine dinucleotide - reduced  (cytosol)
   Genes: WP_011908370.1

5. Acyl CoA dehydrogenase  dodecanoyl CoA
   Nicotinamide adenine dinucleotide + Dodecanoyl CoA n C120CoA ⇌ H+ + Nicotinamide adenine dinucleotide - reduced + Trans Dodec 2 enoyl CoA  (cytosol)
   Genes: WP_011908370.1